Generated by homology with MetaCyc database (JunGeng/Microbiota-D3): cob(II)yrinate a,c-diamide biosynthesis II (late cobalt incorporation)
Organism: Methanobrevibacter smithii ATCC 35061
3 reactions and 2 genes.

reaction | equation | compartment | EC | gene rule | PMID
uroporphyrinogen-III C-methyltransferase;uroporphyrin-III (C2)-methyltransferase;S-adenosyl-L-methionine:uroporphyrinogen-III C-methyltransferase;uroporphyrinogen-III (C2)-methyltransferase | S-Adenosyl-L-methionine + uroporphyrinogen-III → S-adenosyl-L-homocysteine + precorrin-1 + H+ | system | - | cobA | -
uroporphyrinogen-III (C7)-methyltransferase;uroporphyrin-III (C7)-methyltransferase;precorrin-1 C-methyltransferase;S-adenosyl-L-methionine:precorrin-1 C-methyltransferase | precorrin-1 + S-Adenosyl-L-methionine → S-adenosyl-L-homocysteine + precorrin-2 | system | - | cobA | -
precorrin-2 (C20)-methyltransferase | precorrin-2 + S-Adenosyl-L-methionine → S-adenosyl-L-homocysteine + precorrin-3A + H+ | system | 2.1.1.130 | cobI | -

Genes: cobA, cobI